Anabaena_sp__90_net_KBase_model (jackmeersman/ComputationalBiologyResearch): Fatty acid biosynthesis
Organism: Anabaena sp. 90
27 reactions and 38 genes.
The model file names no subsystems; reactions are grouped by the subsystem or pathway that their identifiers have in BiGG, VMH, KEGG or MetaCyc, so a group may be only a fragment of its pathway.

1. Dodecanoyl acyl carrier protein malonyl CoA C acyltransferasedecarboxylating oxoacyl and enoyl reducing, EC 1.3.1.9, 2.3.1.86
   NADH + 2 H+ + (2E)-Dodecenoyl-[acp] -> NAD + Dodecanoyl-ACP  (cytosol_0)
   Genes: kb|g.26751.CDS.2395

2. dodecanoyl acyl carrier protein malonyl acyl carrier protein C acyltransferase decarboxylating, EC 2.3.1.179, 2.3.1.180, 2.3.1.41
   Dodecanoyl-ACP + Malonyl-acyl-carrierprotein- -> CO2 + 3-oxotetradecanoyl-acp + ACP  (cytosol_0)
   Genes: ((kb|g.26751.CDS.632) and (kb|g.26751.CDS.4623 or kb|g.26751.CDS.1771 or kb|g.26751.CDS.2548)) or ((kb|g.26751.CDS.4274))

3. 3R 3 Hydroxytetradecanoyl acyl carrier protein NADP oxidoreductase, EC 1.1.1.100, 2.3.1.85, 2.3.1.86
   NADP + HMA <-> NADPH + 3-oxotetradecanoyl-acp  (cytosol_0)
   Genes: kb|g.26751.CDS.5133 or kb|g.26751.CDS.3630 or kb|g.26751.CDS.2861 or kb|g.26751.CDS.3250 or kb|g.26751.CDS.2873 or kb|g.26751.CDS.689 or kb|g.26751.CDS.3849 or kb|g.26751.CDS.2324

4. Acyl carrier protein acetyltransferase
   CoA + H+ + hexadecanoyl-acp <-> Palmitoyl-CoA + ACP  (cytosol_0)
   Genes: kb|g.26751.CDS.350 or kb|g.26751.CDS.706 or kb|g.26751.CDS.1468 or kb|g.26751.CDS.1182 or kb|g.26751.CDS.1822

5. Malonyl CoA acyl carrier protein S malonyltransferase, EC 2.3.1.39, 2.3.1.85, 2.3.1.86
   H+ + Malonyl-CoA + ACP <-> CoA + Malonyl-acyl-carrierprotein-  (cytosol_0)
   Genes: kb|g.26751.CDS.350 or kb|g.26751.CDS.706 or kb|g.26751.CDS.1182 or kb|g.26751.CDS.1468 or kb|g.26751.CDS.1822

6. butyryl acyl carrier protein malonyl acyl carrier protein C acyltransferase decarboxylating, EC 2.3.1.179, 2.3.1.180, 2.3.1.41
   Butyryl-ACP + Malonyl-acyl-carrierprotein- -> CO2 + 3-Oxohexanoyl-[acp] + ACP  (cytosol_0)
   Genes: ((kb|g.26751.CDS.632) and (kb|g.26751.CDS.2548 or kb|g.26751.CDS.1771 or kb|g.26751.CDS.4623)) or ((kb|g.26751.CDS.4274))

7. (3R)-3-Hydroxyhexanoyl-[acyl-carrier-protein]:NADP+ oxidoreductase, EC 1.1.1.100, 2.3.1.85, 2.3.1.86
   NADP + D-3-Hydroxyhexanoyl-[acp] <-> NADPH + 3-Oxohexanoyl-[acp]  (cytosol_0)
   Genes: kb|g.26751.CDS.2861 or kb|g.26751.CDS.689 or kb|g.26751.CDS.3250 or kb|g.26751.CDS.2873 or kb|g.26751.CDS.2324 or kb|g.26751.CDS.3849 or kb|g.26751.CDS.5133 or kb|g.26751.CDS.3630

8. acetyl-CoA:[acyl-carrier-protein] S-acetyltransferase, EC 2.3.1.179, 2.3.1.180, 2.3.1.38
   Acetyl-CoA + ACP <-> CoA + Acetyl-ACP  (cytosol_0)
   Genes: (kb|g.26751.CDS.632) and (kb|g.26751.CDS.4623 or kb|g.26751.CDS.1771 or kb|g.26751.CDS.2548)

9. Acyl acyl carrier protein malonyl acyl carrier protein C acyltransferase decarboxylating, EC 2.3.1.179, 2.3.1.180, 2.3.1.41
   Malonyl-acyl-carrierprotein- + Acetyl-ACP -> CO2 + Acetoacetyl-ACP + ACP  (cytosol_0)
   Genes: ((kb|g.26751.CDS.632) and (kb|g.26751.CDS.4623 or kb|g.26751.CDS.1771 or kb|g.26751.CDS.2548)) or ((kb|g.26751.CDS.4274))

10. (3R)-3-Hydroxybutanoyl-[acyl-carrier protein]:NADP+ oxidoreductase, EC 1.1.1.100, 2.3.1.85, 2.3.1.86
   NADP + (R)-3-Hydroxybutanoyl-[acyl-carrier protein] <-> NADPH + Acetoacetyl-ACP  (cytosol_0)
   Genes: kb|g.26751.CDS.3630 or kb|g.26751.CDS.5133 or kb|g.26751.CDS.3250 or kb|g.26751.CDS.2873 or kb|g.26751.CDS.689 or kb|g.26751.CDS.3849 or kb|g.26751.CDS.2324 or kb|g.26751.CDS.2861

11. hexanoyl acyl carrier protein malonyl acyl carrier protein C acyltransferase decarboxylating, EC 2.3.1.179, 2.3.1.180, 2.3.1.41
   H+ + Hexanoyl-ACP + Malonyl-acyl-carrierprotein- -> CO2 + 3-oxooctanoyl-acp + ACP  (cytosol_0)
   Genes: ((kb|g.26751.CDS.2548 or kb|g.26751.CDS.1771 or kb|g.26751.CDS.4623) and (kb|g.26751.CDS.632)) or ((kb|g.26751.CDS.4274))

12. (3R)-3-Hydroxyoctanoyl-[acyl-carrier-protein]:NADP+ oxidoreductase, EC 1.1.1.100, 2.3.1.85, 2.3.1.86
   NADP + (R)-3-Hydroxyoctanoyl-[acyl-carrier protein] <-> NADPH + H+ + 3-oxooctanoyl-acp  (cytosol_0)
   Genes: kb|g.26751.CDS.3630 or kb|g.26751.CDS.5133 or kb|g.26751.CDS.689 or kb|g.26751.CDS.3250 or kb|g.26751.CDS.2873 or kb|g.26751.CDS.2324 or kb|g.26751.CDS.3849 or kb|g.26751.CDS.2861

13. Decanoyl acyl carrier protein malonyl acyl carrier protein C acyltransferase decarboxylating, EC 2.3.1.179, 2.3.1.180, 2.3.1.41
   Decanoyl-ACP + Malonyl-acyl-carrierprotein- -> CO2 + 3-oxododecanoyl-acp + ACP  (cytosol_0)
   Genes: ((kb|g.26751.CDS.632) and (kb|g.26751.CDS.2548 or kb|g.26751.CDS.4623 or kb|g.26751.CDS.1771)) or ((kb|g.26751.CDS.4274))

14. (3R)-3-Hydroxydodecanoyl-[acyl-carrier-protein]:NADP+ oxidoreductase, EC 1.1.1.100, 2.3.1.85, 2.3.1.86
   NADP + D-3-Hydroxydodecanoyl-[acp] <-> NADPH + 3-oxododecanoyl-acp  (cytosol_0)
   Genes: kb|g.26751.CDS.3630 or kb|g.26751.CDS.5133 or kb|g.26751.CDS.2873 or kb|g.26751.CDS.3250 or kb|g.26751.CDS.689 or kb|g.26751.CDS.3849 or kb|g.26751.CDS.2324 or kb|g.26751.CDS.2861

15. Tetradecanoyl acyl carrier protein malonyl acyl carrier protein C acyltransferase decarboxylating, EC 2.3.1.179, 2.3.1.180, 2.3.1.41
   Myristoyl-ACP + Malonyl-acyl-carrierprotein- -> CO2 + 3-oxohexadecanoyl-acp + ACP  (cytosol_0)
   Genes: ((kb|g.26751.CDS.632) and (kb|g.26751.CDS.2548 or kb|g.26751.CDS.1771 or kb|g.26751.CDS.4623)) or ((kb|g.26751.CDS.4274))

16. (3R)-3-Hydroxypalmitoyl-[acyl-carrier-protein]:NADP+ oxidoreductase, EC 1.1.1.100, 2.3.1.85, 2.3.1.86
   NADP + R-3-hydroxypalmitoyl-acyl-carrierprotein- <-> NADPH + 3-oxohexadecanoyl-acp  (cytosol_0)
   Genes: kb|g.26751.CDS.2861 or kb|g.26751.CDS.689 or kb|g.26751.CDS.2873 or kb|g.26751.CDS.3250 or kb|g.26751.CDS.3849 or kb|g.26751.CDS.2324 or kb|g.26751.CDS.5133 or kb|g.26751.CDS.3630

17. Octanoyl acyl carrier protein malonyl acyl carrier protein C acyltransferase decarboxylating, EC 2.3.1.179, 2.3.1.180, 2.3.1.41
   Octanoyl-ACP + Malonyl-acyl-carrierprotein- -> CO2 + 3-oxodecanoyl-acp + ACP  (cytosol_0)
   Genes: ((kb|g.26751.CDS.4623 or kb|g.26751.CDS.1771 or kb|g.26751.CDS.2548) and (kb|g.26751.CDS.632)) or ((kb|g.26751.CDS.4274))

18. (3R)-3-Hydroxydecanoyl-[acyl-carrier-protein]:NADP+ oxidoreductase, EC 1.1.1.100, 2.3.1.85, 2.3.1.86
   NADP + (R)-3-Hydroxydecanoyl-[acyl-carrier protein] <-> NADPH + H+ + 3-oxodecanoyl-acp  (cytosol_0)
   Genes: kb|g.26751.CDS.5133 or kb|g.26751.CDS.3630 or kb|g.26751.CDS.2861 or kb|g.26751.CDS.2873 or kb|g.26751.CDS.3250 or kb|g.26751.CDS.689 or kb|g.26751.CDS.2324 or kb|g.26751.CDS.3849

19. Decanoyl acyl carrier protein malonyl CoA C acyltransferasedecarboxylating oxoacyl and enoyl reducing, EC 1.3.1.9, 2.3.1.86
   NADH + 2 H+ + (2E)-Decenoyl-[acp] -> NAD + Decanoyl-ACP  (cytosol_0)
   Genes: kb|g.26751.CDS.2395

20. Butyryl acyl carrier protein malonyl CoA C acyltransferasedecarboxylating oxoacyl and enoyl reducing, EC 1.3.1.9, 2.3.1.86
   NADH + 2 H+ + But-2-enoyl-[acyl-carrier protein] -> NAD + Butyryl-ACP  (cytosol_0)
   Genes: kb|g.26751.CDS.2395

21. rxn07579, EC 1.3.1.-, 1.3.1.9
   NADH + H+ + (2E)-Octadecenoyl-[acp] <-> NAD + Stearoyl-[acyl-carrier protein]  (cytosol_0)
   Genes: kb|g.26751.CDS.2395

22. Octanoyl acyl carrier protein malonyl CoA C acyltransferasedecarboxylating oxoacyl and enoyl reducing, EC 1.3.1.9, 2.3.1.86
   NADH + H+ + (2E)-Octenoyl-[acp] -> NAD + Octanoyl-ACP  (cytosol_0)
   Genes: kb|g.26751.CDS.2395

23. Palmitate:CoA ligase (AMP-forming), EC 6.2.1.3
   ATP + CoA + Palmitate -> PPi + AMP + H+ + Palmitoyl-CoA  (cytosol_0)
   Genes: kb|g.26751.CDS.1598 or kb|g.26751.CDS.2588 or kb|g.26751.CDS.4754 or kb|g.26751.CDS.3861 or kb|g.26751.CDS.3733 or kb|g.26751.CDS.3145 or kb|g.26751.CDS.1582 or kb|g.26751.CDS.1498 or kb|g.26751.CDS.2582 or kb|g.26751.CDS.3870 or kb|g.26751.CDS.1136 or kb|g.26751.CDS.1651 or kb|g.26751.CDS.2034 or kb|g.26751.CDS.992 or kb|g.26751.CDS.1549 or kb|g.26751.CDS.1342 or kb|g.26751.CDS.1096 or kb|g.26751.CDS.3123

24. Acetyl-CoA:carbon-dioxide ligase (ADP-forming), EC 6.4.1.2
   ATP + Acetyl-CoA + H2CO3 <-> ADP + Phosphate + H+ + Malonyl-CoA  (cytosol_0)
   Genes: kb|g.26751.CDS.2847

25. Hexadecanoyl acyl carrier protein malonyl CoA C acyltransferasedecarboxylating oxoacyl and enoyl reducing, EC 1.3.1.9, 2.3.1.86
   NADH + H+ + (2E)-Hexadecenoyl-[acp] -> NAD + hexadecanoyl-acp  (cytosol_0)
   Genes: kb|g.26751.CDS.2395

26. Tetradecanoyl acyl carrier protein malonyl CoA C acyltransferasedecarboxylating oxoacyl and enoyl reducing, EC 1.3.1.9, 2.3.1.86
   NADH + 2 H+ + (2E)-Tetradecenoyl-[acp] -> NAD + Myristoyl-ACP  (cytosol_0)
   Genes: kb|g.26751.CDS.2395

27. Hexanoyl acyl carrier protein malonyl CoA C acyltransferasedecarboxylating oxoacyl and enoyl reducing, EC 1.3.1.9, 2.3.1.86
   NADH + H+ + (2E)-Hexenoyl-[acp] -> NAD + Hexanoyl-ACP  (cytosol_0)
   Genes: kb|g.26751.CDS.2395

Genes: kb|g.26751.CDS.632, kb|g.26751.CDS.2548, kb|g.26751.CDS.1771, kb|g.26751.CDS.4623, kb|g.26751.CDS.4274, kb|g.26751.CDS.2395, kb|g.26751.CDS.350, kb|g.26751.CDS.706, kb|g.26751.CDS.1468, kb|g.26751.CDS.1182, kb|g.26751.CDS.1822, kb|g.26751.CDS.2861, kb|g.26751.CDS.689, kb|g.26751.CDS.2873, kb|g.26751.CDS.3250, kb|g.26751.CDS.3849, kb|g.26751.CDS.2324, kb|g.26751.CDS.5133, kb|g.26751.CDS.3630, kb|g.26751.CDS.1598, kb|g.26751.CDS.2588, kb|g.26751.CDS.4754, kb|g.26751.CDS.3861, kb|g.26751.CDS.3733, kb|g.26751.CDS.3145, kb|g.26751.CDS.1582, kb|g.26751.CDS.1498, kb|g.26751.CDS.2582, kb|g.26751.CDS.3870, kb|g.26751.CDS.1136, kb|g.26751.CDS.1651, kb|g.26751.CDS.2034, kb|g.26751.CDS.992, kb|g.26751.CDS.1549, kb|g.26751.CDS.1342, kb|g.26751.CDS.1096, kb|g.26751.CDS.3123, kb|g.26751.CDS.2847